One subsystem of 698737.3 (emmamglass/PATHGENN), a genome-scale metabolic model of Staphylococcus lugdunensis HKU09-01: 12 reactions and 9 genes.
The model file names no subsystems; reactions are grouped by the subsystem or pathway that their identifiers have in BiGG, VMH, KEGG or MetaCyc, so a group may be only a fragment of its pathway.
Gene identifiers with a prefix, such as dia:Dtpsy_1592, appear to be sequence matches in KEGG and can belong to other species.

1. 1,3,4,6-Tetrachloro-1,4-cyclohexadiene chlorohydrolase, EC 3.8.1.5
   1,3,4,6-Tetrachloro-1,4-cyclohexadiene + H2O <=> H+ + Cl- + 2,4,5-Trichloro-2,5-cyclohexadiene-1-ol  (cytosol)
   Genes: dia:Dtpsy_1592

2. LINB2-RXN, EC 3.8.1.5
   2,4,5-Trichloro-2,5-cyclohexadiene-1-ol + H2O <=> Cl- + 2,5-Dichloro-2,5-cyclohexadiene-1,4-diol + H+  (cytosol)
   Genes: dia:Dtpsy_1592

3. beta-hexachlorocyclohexane halidohydrolase, EC 3.8.1.5
   beta-BHC + H2O <=> beta-2,3,4,5,6-Pentachlorocyclohexanol + H+ + Cl-  (cytosol)
   Genes: dia:Dtpsy_1592

4. beta-2,3,4,5,6-Pentachlorocyclohexanol halidohydrolase, EC 3.8.1.5
   H2O + beta-2,3,4,5,6-Pentachlorocyclohexanol <=> beta-2,3,5,6-Tetrachloro-1,4-cyclohexanediol + H+ + Cl-  (cytosol)
   Genes: dia:Dtpsy_1592

5. Chloroacetic acid halidohydrolase, EC 3.8.1.2, 3.8.1.3
   H2O + Chloroacetic acid <=> H+ + Cl- + Glycolate  (cytosol)
   Genes: tba:TERMP_01225 or mpz:Marpi_2116 or paek:D3873_11915

6. 26DICHDIOX-RXN, EC 1.13.11.-
   2,6-Dichlorohydroquinone + H2O + O2 <=> 2-Chloromaleylacetate + 2 H+ + Cl-  (cytosol)
   Genes: sch:Sphch_4024 or sjp:SJA_C2-04850

7. 4-carboxymethylenebut-2-en-4-olide lactonohydrolase, EC 3.1.1.45
   trans-4-Carboxymethylenebut-2-en-4-olide + H2O <=> Maleylacetate + H+  (cytosol)
   Genes: dpg:DESPIGER_0862

8. 4-Carboxymethylenebut-2-en-4-olide lactonohydrolase, EC 3.1.1.45
   4-Carboxymethylenebut-2-en-4-olide + H2O <=> H+ + Maleylacetate  (cytosol)
   Genes: dpg:DESPIGER_0862

9. 4-carboxymethylenebut-2-en-4-olide lactonohydrolase, EC 3.1.1.45
   2,5-Dichloro-carboxymethylenebut-2-en-4-olide + H2O => 2,5-Dichloro-4-oxohex-2-enedioate + H+  (cytosol)
   Genes: dpg:DESPIGER_0862

10. 2,3,5-trichlorodienelactone lactonohydrolase, EC 3.1.1.45
   2,3,5-Trichlorodienelactone + H2O => 2,3,5-Trichloromaleylacetate + H+  (cytosol)
   Genes: dpg:DESPIGER_0862

11. Protoanemonin lactonohydrolase, EC 3.1.1.45
   Protoanemonin + H2O <=> cis-Acetylacrylate + H+  (cytosol)
   Genes: dpg:DESPIGER_0862

12. rxn03706, EC 1.13.11.2
   4-Chlorocatechol + O2 => 5-Chloro-2-hydroxymuconic semialdehyde + H+  (cytosol)
   Genes: slg:SLGD_00480 or slg:SLGD_01709

Genes: dia:Dtpsy_1592, dpg:DESPIGER_0862, slg:SLGD_00480, slg:SLGD_01709, tba:TERMP_01225, mpz:Marpi_2116, paek:D3873_11915, sch:Sphch_4024, sjp:SJA_C2-04850

Subsystem: Chlorocyclohexane and chlorobenzene degradation